One subsystem of AGORA2 Clostridiaceae nov ERR2221328, a genome-scale metabolic model of Clostridiaceae nov ERR2221328, version 2.01: 3 reactions and 2 genes.

1. L-Glutamate 5-Semialdehyde Dehydratase (Spontaneous)
   L-Glutamate 5-semialdehyde → 1-Pyrroline-5-carboxylate + H2O + H+  (cytosol)
   Rhea 28237; KEGG R03314; MetaNetX MNXR99897

2. ornithine carbamoyltransferase, EC 2.1.3.3
   Carbamoyl phosphate + Ornithine ⇌ L-citrulline + H+ + phosphate  (cytosol)
   Genes: ERR2221328.contigs.RAST.CDS.927
   MetaNetX MNXR51003

3. Spermidine Synthase, EC 2.5.1.16
   S-Adenosylmethioninamine + Putrescine → 5-Methylthioadenosine + H+ + Spermidine  (cytosol)
   Genes: ERR2221328.contigs.RAST.CDS.1137
   KEGG R01920; MetaNetX MNXR95860

Subsystem: Urea cycle